# Pantothenate and CoA biosynthesis - Haemophilus influenzae R2846 (nontypeable)
KEGG pathway hie00770
Organism: Haemophilus influenzae R2846 (nontypeable) (Prokaryotes > Bacteria > other Gammaproteobacteria > Haemophilus)
Genes are placed on KEGG's reference pathway by orthology. The organism may not use every step.
Class: Metabolism > Metabolism of cofactors and vitamins

[Coenzyme A biosynthesis, pantothenate => CoA (module M00120, complete in this genome)]
(1) Pantothenate => D-4'-Phosphopantothenate. ATP + Pantothenate <=> ADP + D-4'-Phosphopantothenate (R03018, EC 2.7.1.33). Catalysed by type I pantothenate kinase: coaA (R2846_1713).
(2) D-4'-Phosphopantothenate => (R)-4'-Phosphopantothenoyl-L-cysteine. CTP + D-4'-Phosphopantothenate + L-Cysteine <=> CMP + Diphosphate + (R)-4'-Phosphopantothenoyl-L-cysteine (R04231, EC 6.3.2.5). Catalysed by phosphopantothenoylcysteine decarboxylase / phosphopantothenate---cysteine ligase: dfp (R2846_1356).
(3) (R)-4'-Phosphopantothenoyl-L-cysteine => Pantetheine 4'-phosphate. (R)-4'-Phosphopantothenoyl-L-cysteine <=> Pantetheine 4'-phosphate + CO2 (R03269, EC 4.1.1.36). Catalysed by phosphopantothenoylcysteine decarboxylase / phosphopantothenate---cysteine ligase: dfp.
(4) Pantetheine 4'-phosphate <=> Dephospho-CoA. ATP + Pantetheine 4'-phosphate <=> Diphosphate + Dephospho-CoA (R03035, EC 2.7.7.3). Catalysed by pantetheine-phosphate adenylyltransferase: coaD (R2846_1684).
(5) Dephospho-CoA => CoA. ATP + Dephospho-CoA <=> ADP + CoA (R00130, EC 2.7.1.24). Catalysed by dephospho-CoA kinase: coaE (R2846_1426).

[Further reactions]
* L-Valine <=> 3-Methyl-2-oxobutanoic acid. L-Valine + 2-Oxoglutarate <=> 3-Methyl-2-oxobutanoic acid + L-Glutamate (R01214, EC 2.6.1.42). Catalysed by branched-chain amino acid aminotransferase: ilvE (R2846_1151).
* Pantetheine 4'-phosphate <=> Dephospho-CoA. Dephospho-CoA + H2O <=> Pantetheine 4'-phosphate + AMP (R03036, EC 3.6.1.9). Catalysed by nucleoside triphosphate diphosphatase: mazG (R2846_0119).
* CoA + Apo-[acyl-carrier protein] => Acyl-carrier protein + Adenosine 3',5'-bisphosphate. CoA + Apo-[acyl-carrier protein] <=> Adenosine 3',5'-bisphosphate + Acyl-carrier protein (R01625, EC 2.7.8.-). Catalysed by 4'-phosphopantetheinyl transferase: R2846_0485.
* Pyruvate => (S)-2-Acetolactate. (S)-2-Acetolactate + CO2 <=> 2 Pyruvate (R00226, EC 2.2.1.6). Catalysed by acetolactate synthase I/II/III large subunit: R2846_1589, ilvI (R2846_1059); acetolactate synthase I/III small subunit: ilvH (R2846_1058).
* (S)-2-Acetolactate => (R)-2,3-Dihydroxy-3-methylbutanoate. (R)-2,3-Dihydroxy-3-methylbutanoate + NADP+ <=> (S)-2-Acetolactate + NADPH + H+ (R04439, EC 1.1.1.86). Catalysed by ketol-acid reductoisomerase: ilvC (R2846_1637).
* (R)-2,3-Dihydroxy-3-methylbutanoate => 3-Methyl-2-oxobutanoic acid. (R)-2,3-Dihydroxy-3-methylbutanoate <=> 3-Methyl-2-oxobutanoic acid + H2O (R04441, EC 4.2.1.9). Catalysed by dihydroxy-acid dehydratase: ilvD (R2846_1588).
* Pantetheine => Pantetheine 4'-phosphate. ATP + Pantetheine <=> ADP + Pantetheine 4'-phosphate (R02971, EC 2.7.1.33). Catalysed by type I pantothenate kinase: coaA.
* N-((R)-Pantothenoyl)-L-cysteine => (R)-4'-Phosphopantothenoyl-L-cysteine. ATP + N-((R)-Pantothenoyl)-L-cysteine <=> ADP + (R)-4'-Phosphopantothenoyl-L-cysteine (R04391, EC 2.7.1.33). Catalysed by type I pantothenate kinase: coaA.

[Modules complete in this genome]
* Valine/isoleucine biosynthesis, pyruvate => valine / 2-oxobutanoate => isoleucine (M00019)
* Coenzyme A biosynthesis, pantothenate => CoA (M00120)
